One subsystem of Path2Models BMID000000141899, a genome-scale metabolic model of Clostridium sp. (strain SY8519): 2 reactions and 3 genes.
The model assigns no subsystems; reactions are grouped by the KEGG pathway of their KEGG reaction, so a group may be only a fragment of its pathway. Arrows are two-way because the pipeline did not curate directions.

1. D-glyceraldehyde-3-phosphate aldose-ketose-isomerase, EC 5.3.1.1
   glycerone phosphate <=> D-glyceraldehyde 3-phosphate  (intracellular)
   Genes: CXIVA_24940 or MetaCyc_GHDR_2551_MONOMER
   KEGG R01015

2. 2,4,6/3,5-Pentahydroxycyclohexanone hydro-lyase, EC 4.2.1.44
   H(+) + 3D-3,5/4-trihydroxycyclohexane-1,2-dione + H2O <=> 2,4,6/3,5-pentahydroxycyclohexanone  (intracellular)
   Genes: CXIVA_15980
   KEGG R02782

Subsystem: Inositol phosphate metabolism